Glycolysis / Gluconeogenesis - Burkholderia humptydooensis 2002721687
KEGG pathway bul00010
Organism: Burkholderia humptydooensis 2002721687 (Prokaryotes > Bacteria > Betaproteobacteria > Burkholderia)
Projected from a reference pathway through KEGG orthologs, so not all of it need apply to this organism.
Class: Metabolism > Carbohydrate metabolism

Glycolysis is the process of converting glucose into pyruvate and generating small amounts of ATP (energy) and NADH (reducing power). It is a central pathway that produces important precursor metabolites: six-carbon compounds of glucose-6P and fructose-6P and three-carbon compounds of glycerone-P, glyceraldehyde-3P, glycerate-3P, phosphoenolpyruvate, and pyruvate. Acetyl-CoA, another important precursor metabolite, is produced by oxidative decarboxylation of pyruvate. When the enzyme genes of this pathway are examined in completely sequenced genomes, the reaction steps of three-carbon compounds from glycerone-P to pyruvate form a conserved core module, which is found in almost all organisms and which sometimes contains operon structures in bacterial genomes. Gluconeogenesis is a synthesis pathway of glucose from noncarbohydrate precursors. It is essentially a reversal of glycolysis with minor variations of alternative paths.

Glycolysis (Embden-Meyerhof pathway), glucose => pyruvate (module M00001, complete in this genome)
Step 1: alpha-D-Glucose => alpha-D-Glucose 6-phosphate. ATP + alpha-D-Glucose <=> ADP + alpha-D-Glucose 6-phosphate (R01786, EC 2.7.1.2). Catalysed by glucokinase: glk (BW21_1102).
Step 2: alpha-D-Glucose 6-phosphate <=> D-Fructose 6-phosphate (R13199, EC 5.3.1.9). Catalysed by glucose-6-phosphate isomerase: BW21_1712.
Step 3: D-Fructose 6-phosphate => D-Fructose 1,6-bisphosphate. ATP + D-Fructose 6-phosphate <=> ADP + D-Fructose 1,6-bisphosphate (R00756, EC 2.7.1.11). Catalysed by 6-phosphofructokinase 2: BW21_4573.
Step 4: D-Fructose 1,6-bisphosphate <=> Glycerone phosphate + D-Glyceraldehyde 3-phosphate (R01068, EC 4.1.2.13). Catalysed by fructose-bisphosphate aldolase, class II: fba (BW21_3164), fba (BW21_6399).
Step 5: Glycerone phosphate <=> D-Glyceraldehyde 3-phosphate. D-Glyceraldehyde 3-phosphate <=> Glycerone phosphate (R01015, EC 5.3.1.1). Catalysed by triosephosphate isomerase (TIM): tpiA (BW21_2767).
Step 6: D-Glyceraldehyde 3-phosphate <=> 3-Phospho-D-glyceroyl phosphate. D-Glyceraldehyde 3-phosphate + Orthophosphate + NAD+ <=> 3-Phospho-D-glyceroyl phosphate + NADH + H+ (R01061, EC 1.2.1.12). Catalysed by glyceraldehyde 3-phosphate dehydrogenase (phosphorylating): gap (BW21_752).
Step 7: 3-Phospho-D-glyceroyl phosphate <=> 3-Phospho-D-glycerate. ATP + 3-Phospho-D-glycerate <=> ADP + 3-Phospho-D-glyceroyl phosphate (R01512, EC 2.7.2.3). Catalysed by phosphoglycerate kinase: BW21_3166.
Step 8: 3-Phospho-D-glycerate <=> 2-Phospho-D-glycerate. 2-Phospho-D-glycerate <=> 3-Phospho-D-glycerate (R01518, EC 5.4.2.11). Catalysed by 2,3-bisphosphoglycerate-dependent phosphoglycerate mutase: gpmA (BW21_3440); 2,3-bisphosphoglycerate-dependent phosphoglycerate mutase: BW21_799.
Step 9: 2-Phospho-D-glycerate <=> Phosphoenolpyruvate. 2-Phospho-D-glycerate <=> Phosphoenolpyruvate + H2O (R00658, EC 4.2.1.11). Catalysed by enolase 1/2/3: eno (BW21_1513).
Step 10: Phosphoenolpyruvate => Pyruvate. ATP + Pyruvate <=> ADP + Phosphoenolpyruvate (R00200, EC 2.7.1.40). Catalysed by pyruvate kinase: pyk (BW21_3165), pyk (BW21_4186).

Gluconeogenesis, oxaloacetate => fructose-6P (module M00003, complete in this genome)
Step 1: Oxaloacetate => Phosphoenolpyruvate. GTP + Oxaloacetate <=> GDP + Phosphoenolpyruvate + CO2 (R00431, EC 4.1.1.32). Catalysed by phosphoenolpyruvate carboxykinase (GTP): BW21_2523. Alternatively: ITP + Oxaloacetate <=> IDP + Phosphoenolpyruvate + CO2 (R00726, EC 4.1.1.32). Catalysed by phosphoenolpyruvate carboxykinase (GTP): BW21_2523.
Step 2: Phosphoenolpyruvate <=> 2-Phospho-D-glycerate. Reaction R00658 (eno), as in step 9 of module M00001.
Step 3: 2-Phospho-D-glycerate <=> 3-Phospho-D-glycerate. Reaction R01518 (gpmA, BW21_799), as in step 8 of module M00001.
Step 4: 3-Phospho-D-glycerate <=> 3-Phospho-D-glyceroyl phosphate. Reaction R01512 (BW21_3166), as in step 7 of module M00001.
Step 5: 3-Phospho-D-glyceroyl phosphate <=> D-Glyceraldehyde 3-phosphate. Reaction R01061 (gap), as in step 6 of module M00001.
Step 6: D-Glyceraldehyde 3-phosphate <=> Glycerone phosphate. Reaction R01015 (tpiA), as in step 5 of module M00001.
Step 7: Glycerone phosphate + D-Glyceraldehyde 3-phosphate <=> D-Fructose 1,6-bisphosphate. Reaction R01068 (fba), as in step 4 of module M00001.
Step 8: D-Fructose 1,6-bisphosphate => D-Fructose 6-phosphate. D-Fructose 1,6-bisphosphate + H2O <=> D-Fructose 6-phosphate + Orthophosphate (R00762, EC 3.1.3.11). Catalysed by fructose-1,6-bisphosphatase I: BW21_1157.

Pyruvate oxidation, pyruvate => acetyl-CoA (module M00307, complete in this genome)
Step 1: Pyruvate + Thiamin diphosphate => 2-(alpha-Hydroxyethyl)thiamine diphosphate. Pyruvate + Thiamin diphosphate <=> 2-(alpha-Hydroxyethyl)thiamine diphosphate + CO2 (R00014, EC 1.2.4.1). Catalysed by pyruvate dehydrogenase E1 component: aceE (BW21_1482), aceE (BW21_3762).
Step 2: 2-(alpha-Hydroxyethyl)thiamine diphosphate + Enzyme N6-(lipoyl)lysine <=> [Dihydrolipoyllysine-residue acetyltransferase] S-acetyldihydrolipoyllysine + Thiamin diphosphate (R03270, EC 1.2.4.1). Catalysed by pyruvate dehydrogenase E1 component: aceE.
Step 3: [Dihydrolipoyllysine-residue acetyltransferase] S-acetyldihydrolipoyllysine <=> Acetyl-CoA + Enzyme N6-(dihydrolipoyl)lysine. Acetyl-CoA + Enzyme N6-(dihydrolipoyl)lysine <=> CoA + [Dihydrolipoyllysine-residue acetyltransferase] S-acetyldihydrolipoyllysine (R02569, EC 2.3.1.12). Catalysed by pyruvate dehydrogenase E2 component (dihydrolipoyllysine-residue acetyltransferase): aceF (BW21_1483), BW21_1795.
  Alternative to steps 1-3: Pyruvate => Acetyl-CoA. Pyruvate + CoA + NAD+ <=> Acetyl-CoA + CO2 + NADH + H+ (R00209, EC 1.2.1.104). Catalysed by pyruvate dehydrogenase E1 component: aceE; dihydrolipoyl dehydrogenase: lpdA (BW21_1484), lpdA (BW21_2271), lpdA (BW21_4371); pyruvate dehydrogenase E2 component (dihydrolipoyllysine-residue acetyltransferase): aceF, BW21_1795.
Step 4: Enzyme N6-(dihydrolipoyl)lysine <=> Enzyme N6-(lipoyl)lysine. Enzyme N6-(dihydrolipoyl)lysine + NAD+ <=> Enzyme N6-(lipoyl)lysine + NADH + H+ (R07618, EC 1.8.1.4). Catalysed by dihydrolipoyl dehydrogenase: lpdA.

Further reactions
  alpha-D-Glucose <=> beta-D-Glucose (R01602, EC 5.1.3.3). Catalysed by aldose 1-epimerase: BW21_1974, BW21_740.
  beta-D-Glucose => beta-D-Glucose 6-phosphate. ATP + beta-D-Glucose <=> ADP + beta-D-Glucose 6-phosphate (R01600, EC 2.7.1.2). Catalysed by glucokinase: glk.
  alpha-D-Glucose 6-phosphate <=> beta-D-Glucose 6-phosphate (R02739, EC 5.3.1.9). Catalysed by glucose-6-phosphate isomerase: BW21_1712.
  alpha-D-Glucose 6-phosphate <=> beta-D-Fructose 6-phosphate (R02740, EC 5.3.1.9). Catalysed by glucose-6-phosphate isomerase: BW21_1712.
  Pyruvate <=> Phosphoenolpyruvate. ATP + Pyruvate + H2O <=> AMP + Phosphoenolpyruvate + Orthophosphate (R00199, EC 2.7.9.2). Catalysed by pyruvate, water dikinase: ppsA (BW21_1626).
  Acetate => Acetyl-CoA. ATP + Acetate + CoA <=> AMP + Diphosphate + Acetyl-CoA (R00235, EC 6.2.1.1). Catalysed by acetyl-CoA synthetase: BW21_2470, acs (BW21_3880), BW21_5112.
  Acetaldehyde <=> Acetate. Acetaldehyde + NAD+ + H2O <=> Acetate + NADH + H+ (R00710, EC 1.2.1.3). Catalysed by aldehyde dehydrogenase (NAD+): BW21_1874, BW21_2950.
  Acetaldehyde <=> Acetate. Acetaldehyde + NADP+ + H2O <=> Acetate + NADPH + H+ (R00711, EC 1.2.1.-). Catalysed by aldehyde dehydrogenase: acoD (BW21_268).
  Ethanol <=> Acetaldehyde. Ethanol + NADP+ <=> Acetaldehyde + NADPH + H+ (R00746, EC 1.1.1.2). Catalysed by alcohol dehydrogenase (NADP+): BW21_54.
  Ethanol <=> Acetaldehyde. Ethanol + NAD+ <=> Acetaldehyde + NADH + H+ (R00754, EC 1.1.1.1). Catalysed by S-(hydroxymethyl)glutathione dehydrogenase / alcohol dehydrogenase: BW21_3143; alcohol dehydrogenase, propanol-preferring: adhA (BW21_4586), BW21_4608.
  D-Glucose 1-phosphate => alpha-D-Glucose. D-Glucose 1-phosphate + H2O <=> alpha-D-Glucose + Orthophosphate (R00947, EC 3.1.3.10). Catalysed by glucose-1-phosphatase: BW21_5899.
  D-Glucose 1-phosphate <=> alpha-D-Glucose 6-phosphate (R00959, EC 5.4.2.2). Catalysed by phosphomannomutase / phosphoglucomutase: BW21_1033.

Modules complete in this genome
  Glycolysis, core module involving three-carbon compounds (M00002)
  Gluconeogenesis, oxaloacetate => fructose-6P (M00003)
  Glycolysis (Embden-Meyerhof pathway), glucose => pyruvate (M00001)
  Pyruvate oxidation, pyruvate => acetyl-CoA (M00307)
